Galactonic acid/Galactonate metabolism in an organism or community that the file does not name
Subsystem of Result_A_niger_iMA871 (ankueken/SCC), a genome-scale metabolic model of an organism or community that the file does not name. It holds 4 reactions and 2 genes.

reaction | equation | compartment | EC | gene rule | PMID
185: Galactose 1-dehydrogenase | NAD(+) + D-Galactose <=> NADH + D-Galactono-1,4-lactone | several | - | - | -
186: 1,4-Lactonase (gamma-Lactonase) | H2O + D-Galactono-1,4-lactone <=> D-Galactonate | several | - | g212961 | -
187: Galactonate dehydratase | D-Galactonate <=> H2O + 2-Dehydro-3-deoxy-D-galactonate | several | - | g50500 | -
188: 2-Dehydro-3-deoxy-D-galactonate aldolase | 2-Dehydro-3-deoxy-D-galactonate <=> D-Glyceraldehyde + Pyruvate | several | - | - | -